Pentose phosphate pathway in Streptococcus sp. HSISS3
Subsystem of 1316412.3 (emmamglass/Bacterial_Pathogens_GENRE_Database), a genome-scale metabolic model of Streptococcus sp. HSISS3. It holds 13 reactions and 16 genes.
The model file names no subsystems; reactions are grouped by the subsystem or pathway that their identifiers have in BiGG, VMH, KEGG or MetaCyc, so a group may be only a fragment of its pathway.
Gene identifiers with a prefix, such as mbj:KQ51_01759, appear to be sequence matches in KEGG and can belong to other species.

1. Ribokinase (rxn33469_c), EC 2.7.1.15
   D-Ribose + ATP <-> ribose-5-phosphate + ADP + H+  (cytosol)
   Genes: mbj:KQ51_01759 or erwi:GN242_00030

2. 5-phosphoribose pyrophosphorylase (rxn38273_c), EC 2.7.6.1
   ATP + ribose-5-phosphate <-> AMP + H+ + PRPP  (cytosol)
   Genes: stf:Ssal_00616 or stj:SALIVA_0035

3. 5-phosphoribose isomerase (rxn38284_c), EC 5.3.1.6
   ribose-5-phosphate <-> D-Ribulose5-phosphate  (cytosol)
   Genes: ssr:SALIVB_0939

4. Erythrose-4-Phosphate Epimerase (rxn28146_c), EC 5.1.3.1
   D-Ribulose5-phosphate <-> D-Xylulose5-phosphate  (cytosol)
   Genes: strs:SSAL8618_09140

5. Transketolase (rxn34273_c), EC 2.2.1.1
   D-Xylulose5-phosphate + alpha-D-Ribose 5-phosphate <-> Sedoheptulose7-phosphate + Glyceraldehyde3-phosphate  (cytosol)
   Genes: ssr:SALIVB_1600

6. D-Fructose 6-phosphate:D-glyceraldehyde-3-phosphate glycolaldehyde transferase (rxn27536_c), EC 2.2.1.1
   D-Xylulose5-phosphate + D-Erythrose4-phosphate <-> Glyceraldehyde3-phosphate + 6-O-phosphonato-beta-D-fructofuranose  (cytosol)
   Genes: ssr:SALIVB_1600

7. 2-Deoxy-D-Ribose-5-Phosphate Acetaldehyde-Lyase (D-Glyceraldehyde-3-Phosphate-Forming) (rxn00784_c), EC 4.1.2.4
   deoxyribose-5-phosphate <-> Acetaldehyde + Glyceraldehyde3-phosphate  (cytosol)
   Genes: stf:Ssal_00948 or aad:TC41_2103

8. Phosphogluconate Dehydrogenase (Decarboxylating) (rxn38009_c), EC 1.1.1.351, 1.1.1.44
   NADP + 6-Phospho-D-gluconate <-> NADPH + CO2 + D-Ribulose5-phosphate  (cytosol)
   Genes: snu:SPNA45_01674

9. Phosphoglucomutase (rxn34262_c), EC 5.4.2.2, 5.4.2.7
   Ribose 1-phosphate <-> alpha-D-Ribose 5-phosphate  (cytosol)
   Genes: salx:SALLE_v1c03860 or stj:SALIVA_1246 or stj:SALIVA_1025

10. 6-Phosphogluconolactonase (rxn19018_c), EC 3.1.1.31
   6-phospho-D-glucono-1-5-lactone + H2O <-> 6-Phospho-D-gluconate + H+  (cytosol)
   Genes: scc:Spico_0154

11. ATP:(R)-glycerate 2-phosphotransferase (rxn27876_c), EC 2.7.1.-, 2.7.1.165, 2.7.1.31
   Glycerate + ATP <-> ADP + H+ + 2-Phospho-D-glycerate  (cytosol)
   Genes: caer:CSV91_07250 or ssr:SALIVB_1440

12. 2-Deoxy-D-ribose 1-phosphate 1,5-phosphomutase (rxn01986_c), EC 5.4.2.7
   deoxyribose-1-phosphate <-> deoxyribose-5-phosphate  (cytosol)
   Genes: stj:SALIVA_1025

13. Deoxyribokinase (rxn01987_c), EC 2.7.1.15
   deoxyribose-5-phosphate + ADP + H+ <-> Thyminose + ATP  (cytosol)
   Genes: mbj:KQ51_01759 or erwi:GN242_00030